faecalibacterium_taiwanense (brovolia/bacmodel): THIAZOLE-SYN-GS1
Organism: Faecalibacterium taiwanense
3 reactions and 4 genes.

1. 1-Deoxy-D-xylulose-5-phosphate pyruvate-lyase (carboxylating) (rxn03909_c0), EC 2.2.1.7
   H+ + Pyruvate + Glyceraldehyde3-phosphate -> CO2 + 1-deoxy-D-xylulose5-phosphate  (cytosol)
   Genes: scaffold3_size318724_232

2. RXN-9787 (rxn25837_c0), EC 2.8.1.7
   L-Cysteine + a [ThiI sulfur-carrier protein]-L-cysteine -> L-Alanine + a ThiI persulfide  (cytosol)
   Genes: scaffold1_size448814_252 or scaffold2_size492260_341 or scaffold5_size311984_100

3. RXN-9788 (rxn25838_c0), EC 2.8.1.7
   2 Reducedferredoxin + a ThiI persulfide + Adenylated-ThiS-Proteins -> AMP + 2 Oxidizedferredoxin + a [ThiI sulfur-carrier protein]-L-cysteine + C-terminal Gly-NH-CH(2)-C(O)SH residue  (cytosol)
   Genes: scaffold1_size448814_252 or scaffold2_size492260_341 or scaffold5_size311984_100